One subsystem of 818.23 (emmamglass/PATHGENN), a genome-scale metabolic model of Bacteroides thetaiotaomicron: 22 reactions and 26 genes.
The model file names no subsystems; reactions are grouped by the subsystem or pathway that their identifiers have in BiGG, VMH, KEGG or MetaCyc, so a group may be only a fragment of its pathway.
The model names genes by KEGG entries, such as bth:BT_0823. These are probably homologs, not this organism's own genes.

1. D-glucuronate aldose-ketose-isomerase, EC 5.3.1.12
   beta-D-Glucuronic acid <-> D-Fructuronate  (cytosol)
   Genes: bth:BT_0823

2. D-Galacturonate aldose-ketose-isomerase, EC 5.3.1.12
   galacturonate <-> D-Tagaturonate  (cytosol)
   Genes: bth:BT_0823

3. D-Altronate:NAD+ 3-oxidoreductase, EC 1.1.1.58
   NAD + D-Altronate <-> NADH + H+ + D-Tagaturonate  (cytosol)
   Genes: bth:BT_0825

4. 2,3-cis-polyol(DPN) dehydrogenase (C3-5), EC 1.1.1.9
   Xylitol + NAD <-> D-Lyxulose + NADH + H+  (cytosol)
   Genes: pbs:Plabr_2347 or fpla:A4U99_17895

5. Xylulokinase, EC 2.7.1.17
   ATP + D-Lyxulose <-> ADP + H+ + D-Xylulose5-phosphate  (cytosol)
   Genes: bth:BT_0792 or btho:Btheta7330_03673

6. L-ribulose-5-phosphate 4-epimerase, EC 5.1.3.4
   L-ribulose-5-phosphate <-> D-Xylulose5-phosphate  (cytosol)
   Genes: myr:MYRA21_3191 or bth:BT_0353

7. D-xylose aldose-ketose-isomerase, EC 5.3.1.5
   alpha-D-Xylose <-> D-Lyxulose  (cytosol)
   Genes: btho:Btheta7330_02416

8. 4-(4-Deoxy-Alpha-D-Galact-4-Enuronosyl)-D-Galacturonate Lyase, EC 4.2.2.6
   4-(4-Deoxy-alpha-D-gluc-4-enuronosyl)-D-galacturonate -> 2 5-Dehydro-4-deoxy-D-glucuronate  (cytosol)
   Genes: gba:J421_5650

9. 5-Dehydro-4-deoxy-D-glucuronate ketol-isomerase, EC 5.3.1.17
   5-Dehydro-4-deoxy-D-glucuronate <-> 2,5-Diketo-3-deoxy-D-gluconate  (cytosol)
   Genes: btho:Btheta7330_04117 or bth:BT_3231

10. 2-Dehydro-3-deoxy-D-gluconate:NAD+ 5-oxidoreductase, EC 1.1.1.125, 1.1.1.127
   2-keto-3-deoxygluconate + NAD <-> 2,5-Diketo-3-deoxy-D-gluconate + NADH + H+  (cytosol)
   Genes: btho:Btheta7330_03233 or cate:C2869_03890 or psac:PSM36_3419

11. D-Altronate Hydro-Lyase (2-Dehydro-3-Deoxy-D-Gluconate-Forming), EC 4.2.1.7
   D-Altronate -> H2O + 2-keto-3-deoxygluconate  (cytosol)
   Genes: bth:BT_0486

12. 2-Dehydro-3-Deoxy-D-Pentonate Glycolaldehyde-Lyase (Pyruvate-Forming), EC 4.1.2.28
   2-Dehydro-3-deoxy-D-xylonate <-> Pyruvate + Glycolaldehyde  (cytosol)
   Genes: bdo:EL88_07320

13. L-Xylulose 1-Phosphate Glycolaldehyde-Lyase (Glycerone-Phosphate-Forming), EC 4.1.2.19
   L-Xylulose 1-phosphate <-> Glycolaldehyde + Glycerone-phosphate  (cytosol)
   Genes: bth:BT_3766

14. CTP:D-ribitol-5-phosphate cytidylyltransferase, EC 2.7.7.40
   Ribitol 5-phosphate + CTP <-> CDP-ribitol + PPi  (cytosol)
   Genes: bth:BT_1651

15. D-Ribitol-5-phosphate:NADP+ 2-oxidoreductase, EC 1.1.1.137, 1.1.1.405
   NADP + Ribitol 5-phosphate <-> NADPH + H+ + D-Ribulose5-phosphate  (cytosol)
   Genes: bth:BT_1651

16. ATP:D-ribulose 5-phosphotransferase, EC 2.7.1.16
   alpha-D-Ribulose + ATP <-> ADP + H+ + D-Ribulose5-phosphate  (cytosol)
   Genes: lpl:lp_3556

17. Atp:L-Xylulose 1-Phosphotransferase, EC 2.7.1.5
   L-Lyxulose + ATP <-> ADP + H+ + L-Xylulose 1-phosphate  (cytosol)
   Genes: bth:BT_1275 or bth:BT_3763

18. L-Arabinose aldose-ketose-isomerase, EC 5.3.1.4
   alpha-L-Arabinose <-> L-Ribulose  (cytosol)
   Genes: bth:BT_0351

19. ATP:L-ribulose 5-phosphotransferase, EC 2.7.1.16
   ATP + L-Ribulose <-> L-ribulose-5-phosphate + ADP + H+  (cytosol)
   Genes: lpl:lp_3556

20. Ribulose Phosphate 3 Epimerase, EC 5.-.-.-, 5.1.3.1, 5.1.3.22
   L-ribulose-5-phosphate <-> L-Xylulose 5-phosphate  (cytosol)
   Genes: btho:Btheta7330_02645

21. D-mannonate hydro-lyase, EC 4.2.1.8
   D-Mannonate -> H2O + 2-keto-3-deoxygluconate  (cytosol)
   Genes: bth:BT_0129 or btho:Btheta7330_01783

22. UTP:alpha-D-glucose-1-phosphate uridylyltransferase, EC 2.7.7.9
   UTP + Glucose-1-phosphate -> PPi + UDP-glucose  (cytosol)

Genes: bth:BT_0823, pbs:Plabr_2347, fpla:A4U99_17895, btho:Btheta7330_02645, bth:BT_0792, btho:Btheta7330_03673, btho:Btheta7330_03233, cate:C2869_03890, psac:PSM36_3419, bth:BT_3766, gba:J421_5650, bth:BT_0486, bth:BT_0825, bdo:EL88_07320, btho:Btheta7330_02416, btho:Btheta7330_04117, bth:BT_3231, myr:MYRA21_3191, bth:BT_0353, bth:BT_1651, bth:BT_1275, bth:BT_3763, bth:BT_0351, lpl:lp_3556, bth:BT_0129, btho:Btheta7330_01783

Subsystem: Pentose and glucuronate interconversions